One subsystem of Cecum.out.p_ctg.gfa.seq.fa.len.circular.fa.085 (ParkinsonLab/ChickenGIT_modeling), a genome-scale metabolic model of an organism or community that the file does not name: 3 reactions and 1 gene.

- H+ + NADH + Maleylacetate => NAD + 3-Oxoadipate in the cytosol. 3-oxoadipate:NAD+ oxidoreductase (EC 1.3.1.32), encoded by Cecum_out_p_ctg_gfa_seq_fa_len_circular__917470_916046. KEGG R02988; MetaNetX MNXR107871.
- H+ + NADPH + Maleylacetate => NADP + 3-Oxoadipate in the cytosol. 3-oxoadipate:NADP+ oxidoreductase (EC 1.3.1.32), encoded by Cecum_out_p_ctg_gfa_seq_fa_len_circular__917470_916046. KEGG R02989; MetaNetX MNXR107872.
- H+ + NADH + 5-Methylmaleylacetate => NAD + 2-Methyl-3-oxoadipate in the cytosol. maleylacetate reductase (EC 1.3.1.32), encoded by Cecum_out_p_ctg_gfa_seq_fa_len_circular__917470_916046.

Subsystem: 4-aminophenol degradation